Glutathione metabolism - Saccharolobus islandicus Y.N.15.51
KEGG pathway sin00480
Organism: Saccharolobus islandicus Y.N.15.51 (Prokaryotes > Archaea > Thermoproteota > Saccharolobus)
Genes are placed on KEGG's reference pathway by orthology. The organism may not use every step.
Class: Metabolism > Metabolism of other amino acids

Reactions:
  Glutathione => Cys-Gly + L-Glutamate. Glutathione + H2O <=> Cys-Gly + L-Glutamate (R00494, EC 3.4.19.13). Catalysed by gamma-glutamyltranspeptidase / glutathione hydrolase: YN1551_0646.
  Glutathione + L-Amino acid => (5-L-Glutamyl)-L-amino acid + Cys-Gly. Glutathione + L-Amino acid <=> Cys-Gly + (5-L-Glutamyl)-L-amino acid (R01262, EC 2.3.2.2). Catalysed by gamma-glutamyltranspeptidase / glutathione hydrolase: YN1551_0646.
  R-S-Glutathione => R-S-Cysteinylglycine + L-Glutamate. R-S-Glutathione + H2O <=> R-S-Cysteinylglycine + L-Glutamate (R03916, EC 2.3.2.2). Catalysed by gamma-glutamyltranspeptidase / glutathione hydrolase: YN1551_0646.
  NADP+ => NADPH. Isocitrate + NADP+ <=> 2-Oxoglutarate + CO2 + NADPH + H+ (R00267, EC 1.1.1.42). Catalysed by isocitrate dehydrogenase: YN1551_3171.
  Putrescine => Spermidine. S-Adenosylmethioninamine + Putrescine <=> 5'-Methylthioadenosine + Spermidine (R01920, EC 2.5.1.16). Catalysed by spermidine synthase: YN1551_1461.
  Cadaverine => Aminopropylcadaverine. S-Adenosylmethioninamine + Cadaverine <=> 5'-Methylthioadenosine + Aminopropylcadaverine (R08359, EC 2.5.1.16). Catalysed by spermidine synthase: YN1551_1461.
